Drug metabolism in Streptococcus pneumoniae PCS125219
Subsystem of AGORA2 Streptococcus pneumoniae PCS125219, a genome-scale metabolic model of Streptococcus pneumoniae PCS125219, version 2.01. It holds 5 reactions and 3 genes.

1. Chloramphenicol Microbiota nitroreduction
   Chloramphenicol + H+ + NADPH <-> H2O + NADP+ + Nitrosochloramphenicol  (cytosol)
   Genes: 1159084.3.1786.peg

2. Clonazepam Microbiota nitroreduction
   Clonazepam + 3 H+ + 3 NADPH <-> 7-Aminoclonazepam + 2 H2O + 3 NADP+  (cytosol)
   Genes: 1159084.3.1786.peg

3. Cytidine Deaminase (Gemcitabine)
   Gemcitabine + H2O + H+ -> 2,2-Difluorodeoxyuridine + Ammonium  (cytosol)
   Genes: 1159084.3.1987.peg

4. B-Galactosidase (Lactulose), Extracellular
   H2O + Lactulose -> D-Fructose + D-Galactose  (extracellular space)
   Genes: 1159084.3.279_8.peg

5. Nitrazepam Microbiota nitroreduction
   3 H+ + 3 NADPH + Nitrazepam, Benzalin, Neozepam <-> 7-Amino Nitrozepam + 2 H2O + 3 NADP+  (cytosol)
   Genes: 1159084.3.1786.peg

Genes: 1159084.3.1786.peg, 1159084.3.1987.peg, 1159084.3.279_8.peg